Nicotinate and nicotinamide metabolism - Sinorhizobium sp. RAC02
KEGG pathway six00760
Organism: Sinorhizobium sp. RAC02 (Prokaryotes > Bacteria > Alphaproteobacteria > Sinorhizobium)
Projected from a reference pathway through KEGG orthologs, so not all of it need apply to this organism.
Class: Metabolism > Metabolism of cofactors and vitamins

## NAD biosynthesis, aspartate => quinolinate => NAD (module M00115, complete in this genome)
1. L-Aspartate => Iminoaspartate. L-Aspartate + Oxygen <=> Iminoaspartate + Hydrogen peroxide (R00481, EC 1.4.3.16). Catalysed by L-aspartate oxidase: nadB (BSY16_1762).
2. Iminoaspartate => Quinolinate. Quinolinate + 2 H2O + Orthophosphate <=> Iminoaspartate + Glycerone phosphate (R04292, EC 2.5.1.72). Catalysed by quinolinate synthase: nadA (BSY16_1763).
3. Quinolinate => Nicotinate D-ribonucleotide. Nicotinate D-ribonucleotide + Diphosphate + CO2 <=> Quinolinate + 5-Phospho-alpha-D-ribose 1-diphosphate (R03348, EC 2.4.2.19). Catalysed by nicotinate-nucleotide pyrophosphorylase (carboxylating): nadC (BSY16_1761).
4. Nicotinate D-ribonucleotide <=> Deamino-NAD+. ATP + Nicotinate D-ribonucleotide <=> Diphosphate + Deamino-NAD+ (R03005, EC 2.7.7.18). Catalysed by nicotinate-nucleotide adenylyltransferase: nadD (BSY16_3217).
5. Deamino-NAD+ => NAD+. ATP + Deamino-NAD+ + Ammonia <=> AMP + Diphosphate + NAD+ (R00189, EC 6.3.1.5). Catalysed by NAD+ synthase: nadE (BSY16_5266), nadE (BSY16_4195), nadE (BSY16_891).

## Further reactions
  2,5-Dihydroxypyridine => N-Formylmaleamic acid. 2,5-Dihydroxypyridine + Oxygen <=> N-Formylmaleamic acid (R09125, EC 1.13.11.9). Catalysed by 2,5-dihydroxypyridine 5,6-dioxygenase: BSY16_4976.
  Maleic acid <=> Fumarate (R01087, EC 5.2.1.1). Catalysed by maleate isomerase: eutA (BSY16_5547).
  Succinate semialdehyde => Succinate. Succinate semialdehyde + NAD+ + H2O <=> Succinate + NADH + H+ (R00713, EC 1.2.1.16, 1.2.1.24). Catalysed by succinate-semialdehyde dehydrogenase / glutarate-semialdehyde dehydrogenase: BSY16_6001, BSY16_3158, BSY16_5691, BSY16_4303, BSY16_4415, BSY16_5220, BSY16_4781; succinate-semialdehyde dehydrogenase: BSY16_5573.
  Succinate semialdehyde => Succinate. Succinate semialdehyde + NADP+ + H2O <=> Succinate + NADPH + H+ (R00714, EC 1.2.1.16, 1.2.1.79). Catalysed by succinate-semialdehyde dehydrogenase / glutarate-semialdehyde dehydrogenase: BSY16_6001, BSY16_3158, BSY16_5691, BSY16_4303, BSY16_4415, BSY16_5220, BSY16_4781; succinate-semialdehyde dehydrogenase: BSY16_5573.
  Nicotinate D-ribonucleotide <=> Nicotinate. Nicotinate D-ribonucleotide + Diphosphate + ADP + Orthophosphate <=> Nicotinate + 5-Phospho-alpha-D-ribose 1-diphosphate + ATP + H2O + H+ (R01724, EC 6.3.4.21). Catalysed by nicotinate phosphoribosyltransferase: pncB (BSY16_3562).
  Nicotinate D-ribonucleotide => Nicotinate D-ribonucleoside. Nicotinate D-ribonucleotide + H2O <=> Nicotinate D-ribonucleoside + Orthophosphate (R03346, EC 3.1.3.5). Catalysed by 5'/3'-nucleotidase: surE (BSY16_1020); 5'-nucleotidase / UDP-sugar diphosphatase: BSY16_3874.
  Nicotinate D-ribonucleoside <=> Nicotinate. Nicotinate D-ribonucleoside + Orthophosphate <=> Nicotinate + alpha-D-Ribose 1-phosphate + H+ (R02295, EC 2.4.2.1). Catalysed by purine-nucleoside phosphorylase: BSY16_2997.
  Deamino-NAD+ => Nicotinate D-ribonucleotide. Deamino-NAD+ + H2O <=> AMP + Nicotinate D-ribonucleotide (R03004, EC 3.6.1.22, 3.6.1.9). Catalysed by NAD+ diphosphatase: BSY16_2599; nucleoside triphosphate diphosphatase: BSY16_1078.
  NAD+ => Nicotinamide D-ribonucleotide. NAD+ + H2O <=> AMP + Nicotinamide D-ribonucleotide (R00103, EC 3.6.1.22, 3.6.1.9). Catalysed by NAD+ diphosphatase: BSY16_2599; nucleoside triphosphate diphosphatase: BSY16_1078.
  Nicotinamide D-ribonucleotide <=> NAD+. ATP + Nicotinamide D-ribonucleotide <=> Diphosphate + NAD+ (R00137, EC 2.7.7.18). Catalysed by nicotinate-nucleotide adenylyltransferase: nadD.
  NAD+ => NADP+. ATP + NAD+ <=> ADP + NADP+ (R00104, EC 2.7.1.23). Catalysed by NAD+ kinase: BSY16_1474.
  NAD+ <=> NADP+. NADPH + NAD+ <=> NADP+ + NADH (R00112, EC 1.6.1.1). Catalysed by NAD(P) transhydrogenase: BSY16_1257.
  NAD+ <=> NADP+. NADPH + NAD+ + H+ <=> NADP+ + NADH + H+ (R13176, EC 7.1.1.1). Catalysed by proton-translocating NAD(P)+ transhydrogenase subunit alpha: BSY16_3805, BSY16_3806; proton-translocating NAD(P)+ transhydrogenase subunit beta: BSY16_3804.
  Nicotinamide D-ribonucleotide <=> Nicotinamide. Nicotinamide D-ribonucleotide + Diphosphate <=> Nicotinamide + 5-Phospho-alpha-D-ribose 1-diphosphate (R01271, EC 2.4.2.12). Catalysed by nicotinamide phosphoribosyltransferase: BSY16_2553.
  Nicotinamide D-ribonucleotide => Nicotinate D-ribonucleotide. Nicotinamide D-ribonucleotide + H2O <=> Nicotinate D-ribonucleotide + Ammonia (R02322, EC 3.5.1.42). Catalysed by nicotinamide-nucleotide amidase: cinA (BSY16_1066).
  Nicotinamide D-ribonucleotide => Nicotinamide-beta-riboside. Nicotinamide D-ribonucleotide + H2O <=> Nicotinamide-beta-riboside + Orthophosphate (R02323, EC 3.1.3.5). Catalysed by 5'/3'-nucleotidase: surE; 5'-nucleotidase / UDP-sugar diphosphatase: BSY16_3874.
  Nicotinamide-beta-riboside <=> Nicotinamide. Nicotinamide-beta-riboside + Orthophosphate <=> Nicotinamide + alpha-D-Ribose 1-phosphate (R02294, EC 2.4.2.1). Catalysed by purine-nucleoside phosphorylase: BSY16_2997.

## Modules complete in this genome
  NAD biosynthesis, aspartate => quinolinate => NAD (M00115)
